Listeria_monocytogenes_EGD-e_SEED_model (yw595/SEED): Coenzyme B12 biosynthesis
Organism: Listeria monocytogenes EGD
27 reactions and 17 genes.

- ATP + Cobinamide ⇌ Triphosphate + Adenosyl cobinamide in the cytosol. ATP:cobinamide Cobeta-adenosyltransferase (EC 2.5.1.17), encoded by (peg.1156) or (peg.1201).
- ATP + Cob(I)yrinate diamide ⇌ Triphosphate + Adenosyl cobyrinate diamide in the cytosol. ATP:cob(I)yrinic acid-a,c-diamide Cobeta-adenosyltransferase (EC 2.5.1.17), encoded by (peg.1156) or (peg.1201).
- ATP + Cbl ⇌ Calomide + Triphosphate in the cytosol. cob(I)alamin adenosyltransferase (EC 2.5.1.17), encoded by (peg.1156) or (peg.1201).
- ATP + Adenosyl cobinamide ⇌ ADP + H+ + Adenosyl cobinamide phosphate in the cytosol. Adenosyl cobinamide kinase (EC 2.7.1.156), encoded by peg.1139.
- ATP + (R)-1-Aminopropan-2-yl phosphate + Adenosylcobyric acid ⇌ ADP + Phosphate + 2 H+ + Adenosyl cobinamide phosphate in the cytosol. adenosylcobyric acid:(R)-1-aminopropan-2-yl phosphate ligase (EC 6.3.1.10), encoded by peg.1184.
- GTP + Adenosyl cobinamide ⇌ GDP + H+ + Adenosyl cobinamide phosphate in the cytosol. rxn04413 (EC 2.7.1.156), encoded by peg.1139.
- ATP + 1-Aminopropan-2-ol + Adenosylcobyric acid ⇌ ADP + Phosphate + H+ + Adenosyl cobinamide in the cytosol. adenosylcobyric acid:(R)-1-aminopropan-2-ol ligase (ADP-forming) (EC 6.3.1.10), encoded by peg.1184.
- NADP + Precorrin 6B ⇌ NADPH + H+ + Precorrin 6A in the cytosol. precorrin-6Y:NADP+ oxidoreductase (EC 1.3.1.54), encoded by peg.1192.
- 2 S-Adenosyl-L-methionine + Precorrin 6B ⇌ CO2 + 2 S-Adenosyl-homocysteine + 2 H+ + Precorrin 8 in the cytosol. S-Adenosyl-L-methionine:1-precorrin-6Y C5,15-methyltransferase (EC 2.1.1.132), encoded by peg.1187 and peg.1188.
- S-Adenosyl-L-methionine + Cobalt-precorrin 5B ⇌ S-Adenosyl-homocysteine + H+ + Cobalt-precorrin 6 in the cytosol. rxn07587 (EC 2.1.1.195), encoded by peg.1186.
- S-Adenosyl-L-methionine + Precorrin 4 ⇌ S-Adenosyl-homocysteine + H+ + Precorrin 5 in the cytosol. S-adenosyl-L-methionine:precorrin-4 C11 methyltransferase (EC 2.1.1.133), encoded by peg.1189.
- S-Adenosyl-L-methionine + Cobalt-precorrin 6B ⇌ S-Adenosyl-homocysteine + H+ + Cobalt-precorrin 7 in the cytosol. rxn07588 (EC 2.1.1.-, 2.1.1.132), encoded by peg.1187.
- S-Adenosyl-L-methionine + Cobalt-precorrin 4 ⇌ S-Adenosyl-homocysteine + Cobalt-precorrin 5 in the cytosol. cobalt-precorrin-4 methyltransferase (EC 2.1.1.133), encoded by peg.1189.
- S-Adenosyl-L-methionine + H+ + Precorrin 2 ⇌ S-Adenosyl-homocysteine + Precorrin 3A in the cytosol. S-Adenosyl-L-methionine:precorrin-4 C20-methyltransferase (EC 2.1.1.130), encoded by peg.1195.
- S-Adenosyl-L-methionine + Cobalt-precorrin 7 ⇌ CO2 + S-Adenosyl-homocysteine + Cobalt-precorrin 8 in the cytosol. rxn07589 (EC 2.1.1.196), encoded by peg.1188.
- S-Adenosyl-L-methionine + Cobalt-precorrin 3 ⇌ S-Adenosyl-homocysteine + H+ + Cobalt-precorrin 4 in the cytosol. precorrin-3B C17-methyltransferase (EC 2.1.1.131), encoded by peg.1191.
- S-Adenosyl-L-methionine + Cobalt-precorrin 2 ⇌ S-Adenosyl-homocysteine + H+ + Cobalt-precorrin 3 in the cytosol. S-adenosyl-L-methionine:cobalt-factor-II C20-methyltransferase (EC 2.1.1.151), encoded by peg.1195.
- S-Adenosyl-L-methionine + Precorrin 3B ⇌ S-Adenosyl-homocysteine + 2 H+ + Precorrin 4 in the cytosol. S-Adenosyl-L-methionine:precorrin-3B C17-methyltransferase (EC 2.1.1.131), encoded by peg.1191.
- Cobalt-precorrin 8 ⇌ Cobyrinate in the cytosol. precorrin-8X methylmutase (EC 5.4.1.2), encoded by peg.1185.
- 2 H2O + 2 ATP + 2 L-Glutamine + Cobyrinate ⇌ 2 ADP + 2 Phosphate + 2 L-Glutamate + 2 H+ + Cob(II)yrinate diamide in the cytosol. rxn06979 (EC 6.3.1.-), encoded by peg.1183.
- H2O + 2 ATP + 2 L-Glutamine + Hydrogenobyrinate ⇌ 2 ADP + PPi + 2 L-Glutamate + Hydrogenobyrinate diamide in the cytosol. Hydrogenobyrinate  <=> Hydrogenobyrinate a,c diamide, encoded by peg.1183.
- H2O + Cobalt-precorrin 5 ⇌ H+ + Acetaldehyde + Cobalt-precorrin 5B in the cytosol. rxn07586 (EC 3.7.1.12), encoded by peg.1190.
- NADPH + H+ + Cobalt-precorrin 6 ⇌ NADP + Cobalt-precorrin 6B in the cytosol. precorrin-6A reductase (EC 1.3.1.54), encoded by peg.1192.
- H+ + Precorrin 8 ⇌ Hydrogenobyrinate in the cytosol. Precorrin 8X 11,12-methylmutase (EC 5.4.1.2), encoded by peg.1185.
- L-Threonine → L-Threonine phosphate in the cytosol. rxn04386 (EC 2.7.1.-, 2.7.1.177), encoded by peg.1162.
- NAD + H+ + 2 Cbl ⇌ NADH + 2 Vitamin B12r in the cytosol. NADH:cob(II)alamin oxidoreductase (EC 1.16.1.4), encoded by peg.1134.
- 2 H+ + Co2+ + Sirohydrochlorin ⇌ Cobalt-precorrin 2 in the cytosol. sirohydrochlorin cobalt-lyase (EC 4.99.1.3), encoded by peg.1194.